Purine synthesis in Gordonibacter pamelaeae
Subsystem of Gordonibacter_pamelaeae_7_10_1_bT_DSM_19378 (opencobra/cobratoolbox), a genome-scale metabolic model of Gordonibacter pamelaeae. It holds 11 reactions and 12 genes.

1. adenylsuccinate lyase, EC 4.3.2.2
   N6-(1,2-Dicarboxyethyl)-AMP <=> AMP + Fumarate  (cytosol)
   Genes: 657308.3.peg.721

2. adenylosuccinate lyase, EC 4.3.2.2
   (S)-2-[5-Amino-1-(5-phospho-D-ribosyl)imidazole-4-carboxamido]succinate <=> Fumarate + 5-Amino-1-(5-Phospho-D-ribosyl)imidazole-4-carboxamide  (cytosol)
   Genes: 657308.3.peg.721

3. phosphoribosylaminoimidazolecarboxamide formyltransferase, EC 2.1.2.3
   5-Amino-1-(5-Phospho-D-ribosyl)imidazole-4-carboxamide + 10-Formyltetrahydrofolate <=> 5-Formamido-1-(5-phospho-D-ribosyl)imidazole-4-carboxamide + 5,6,7,8-Tetrahydrofolate  (cytosol)
   Genes: 657308.3.peg.3111

4. IMP cyclohydrolase, EC 2.1.2.3, 3.5.4.10
   H2O + IMP <=> 5-Formamido-1-(5-phospho-D-ribosyl)imidazole-4-carboxamide  (cytosol)
   Genes: 657308.3.peg.3111

5. glutamine phosphoribosyldiphosphate amidotransferase, EC 2.4.2.14
   H2O + L-glutamine + 5-Phospho-alpha-D-ribose 1-diphosphate => L-glutamate(1-) + Diphosphate + 5-Phospho-beta-D-ribosylamine  (cytosol)
   Genes: 657308.3.peg.1573 or 657308.3.peg.260

6. phosphoribosylglycinamide synthetase
   Glycine + ATP + 5-Phospho-beta-D-ribosylamine => H+ + phosphate + ADP + N1-(5-Phospho-D-ribosyl)glycinamide  (cytosol)
   Genes: 657308.3.peg.823

7. phosphoribosylglycinamide formyltransferase, irreversible
   10-Formyltetrahydrofolate + N1-(5-Phospho-D-ribosyl)glycinamide => H+ + 5,6,7,8-Tetrahydrofolate + N2-Formyl-N1-(5-phospho-D-ribosyl)glycinamide  (cytosol)
   Genes: 657308.3.peg.1570

8. phosphoribosylformylglycinamidine synthase, EC 6.3.5.3
   H2O + ATP + L-glutamine + N2-Formyl-N1-(5-phospho-D-ribosyl)glycinamide => H+ + L-glutamate(1-) + phosphate + ADP + 2-(Formamido)-N1-(5-phospho-D-ribosyl)acetamidine  (cytosol)
   Genes: 657308.3.peg.713 and 657308.3.peg.714

9. phosphoribosylaminoimidazole synthase, EC 6.3.3.1
   ATP + 2-(Formamido)-N1-(5-phospho-D-ribosyl)acetamidine => 2 H+ + phosphate + 5-amino-1-(5-phospho-D-ribosyl)imidazole + ADP  (cytosol)
   Genes: 657308.3.peg.1571 and 657308.3.peg.1572

10. Phosphoribosylaminoimidazole carboxylase
   5-amino-1-(5-phospho-D-ribosyl)imidazole + ATP + Bicarbonate => H+ + phosphate + 5-amino-1-(5-phospho-D-ribosyl)imidazole-4-carboxylate + ADP  (cytosol)
   Genes: 657308.3.peg.805

11. phosphoribosylaminoimidazolesuccinocarboxamide synthase, EC 6.3.2.6
   5-amino-1-(5-phospho-D-ribosyl)imidazole-4-carboxylate + ATP + L-aspartate(1-) => H+ + phosphate + ADP + (S)-2-[5-Amino-1-(5-phospho-D-ribosyl)imidazole-4-carboxamido]succinate  (cytosol)
   Genes: 657308.3.peg.716